A KEGG organism pathway
Organism: Klebsiella michiganensis M1 (Prokaryotes > Bacteria > Enterobacteria > Klebsiella)
The steps and any description are KEGG's general ones. This genome's genes are matched to them by orthology.

[Reaction sequence 1]
(1) L-Glutamate => gamma-L-Glutamyl-L-cysteine. ATP + L-Glutamate + L-Cysteine <=> ADP + Orthophosphate + gamma-L-Glutamyl-L-cysteine (R00894, EC 6.3.2.2). Catalysed by glutamate---cysteine ligase: HR38_26585; glutamate---cysteine ligase / carboxylate-amine ligase: HR38_12435.
(2) gamma-L-Glutamyl-L-cysteine => Glutathione. ATP + gamma-L-Glutamyl-L-cysteine + Glycine <=> ADP + Orthophosphate + Glutathione (R00497, EC 6.3.2.3). Catalysed by glutathione synthase: HR38_01040.

[Further reactions]
5-Oxoproline => L-Glutamate. ATP + 5-Oxoproline + 2 H2O <=> ADP + Orthophosphate + L-Glutamate (R00251, EC 3.5.2.9). Catalysed by 5-oxoprolinase (ATP-hydrolysing) subunit A: HR38_16980, HR38_13315; 5-oxoprolinase (ATP-hydrolysing) subunit B: HR38_16970, HR38_13305; 5-oxoprolinase (ATP-hydrolysing) subunit C: HR38_16975, HR38_13310.
NADPH + Glutathione disulfide => NADP+ + Glutathione. 2 Glutathione + NADP+ <=> Glutathione disulfide + NADPH + H+ (R00115, EC 1.8.1.7). Catalysed by glutathione reductase (NADPH): HR38_03780.
Glutathione => Glutathione disulfide. Hydrogen peroxide + 2 Glutathione <=> Glutathione disulfide + 2 H2O (R00274, EC 1.11.1.9). Catalysed by glutathione peroxidase: HR38_20175, btuE (HR38_21180).
Glutathione => Cys-Gly + L-Glutamate. Glutathione + H2O <=> Cys-Gly + L-Glutamate (R00494, EC 3.4.19.13). Catalysed by gamma-glutamyltranspeptidase / glutathione hydrolase: ggt (HR38_03350).
Cys-Gly => Glycine + L-Cysteine. Cys-Gly + H2O <=> L-Cysteine + Glycine (R00899, EC 3.4.11.1, 3.4.11.2, 3.4.11.23, 3.4.13.-). Catalysed by leucyl aminopeptidase: HR38_08055, HR38_19360; aminopeptidase N: pepN (HR38_14640); dipeptidase D: HR38_10510; PepB aminopeptidase: HR38_25485.
Glutathione + L-Amino acid => (5-L-Glutamyl)-L-amino acid + Cys-Gly. Glutathione + L-Amino acid <=> Cys-Gly + (5-L-Glutamyl)-L-amino acid (R01262, EC 2.3.2.2). Catalysed by gamma-glutamyltranspeptidase / glutathione hydrolase: ggt.
RX + Glutathione => R-S-Glutathione. RX + Glutathione <=> Halide + R-S-Glutathione (R03522, EC 2.5.1.18). Catalysed by glutathione S-transferase: HR38_20320, HR38_07075, HR38_03785, HR38_14110, HR38_24615.
R-S-Glutathione => R-S-Cysteinylglycine + L-Glutamate. R-S-Glutathione + H2O <=> R-S-Cysteinylglycine + L-Glutamate (R03916, EC 2.3.2.2). Catalysed by gamma-glutamyltranspeptidase / glutathione hydrolase: ggt.
R-S-Cysteinylglycine => S-Substituted L-cysteine + Glycine. R-S-Cysteinylglycine + H2O <=> S-Substituted L-cysteine + Glycine (R04951, EC 3.4.11.1, 3.4.11.2, 3.4.11.23, 3.4.13.-). Catalysed by leucyl aminopeptidase: HR38_08055, HR38_19360; aminopeptidase N: pepN; dipeptidase D: HR38_10510; PepB aminopeptidase: HR38_25485.
Glutathione <=> Cys-Gly + 5-Oxoproline (R11861, EC 4.3.2.7). Catalysed by glutathione-specific gamma-glutamylcyclotransferase: HR38_21455.
NADP+ => NADPH. Isocitrate + NADP+ <=> 2-Oxoglutarate + CO2 + NADPH + H+ (R00267, EC 1.1.1.42). Catalysed by isocitrate dehydrogenase: HR38_16095.
NADP+ => NADPH. 6-Phospho-D-gluconate + NADP+ <=> D-Ribulose 5-phosphate + CO2 + NADPH + H+ (R01528, EC 1.1.1.44). Catalysed by 6-phosphogluconate dehydrogenase: HR38_23220.
NADP+ => NADPH. beta-D-Glucose 6-phosphate + NADP+ <=> D-Glucono-1,5-lactone 6-phosphate + NADPH + H+ (R02736, EC 1.1.1.363, 1.1.1.49). Catalysed by glucose-6-phosphate 1-dehydrogenase: HR38_22165.
L-Ornithine => Putrescine. L-Ornithine <=> Putrescine + CO2 (R00670, EC 4.1.1.17). Catalysed by ornithine decarboxylase: HR38_01140.
Putrescine => Spermidine. S-Adenosylmethioninamine + Putrescine <=> 5'-Methylthioadenosine + Spermidine (R01920, EC 2.5.1.16). Catalysed by spermidine synthase: HR38_09840.
Cadaverine => Aminopropylcadaverine. S-Adenosylmethioninamine + Cadaverine <=> 5'-Methylthioadenosine + Aminopropylcadaverine (R08359, EC 2.5.1.16). Catalysed by spermidine synthase: HR38_09840.

Name of this pathway: Glutathione metabolism - Klebsiella michiganensis M1
KEGG pathway kom00480
Class: Metabolism > Metabolism of other amino acids

[Modules complete in this genome]
Glutathione biosynthesis, glutamate => glutathione (M00118)
